One subsystem of 655813.19 (emmamglass/ProbioticsAndWomensHealth), a genome-scale metabolic model of Streptococcus oralis ATCC 35037: 35 reactions and 12 genes.
The model file names no subsystems; reactions are grouped by the subsystem or pathway that their identifiers have in BiGG, VMH, KEGG or MetaCyc, so a group may be only a fragment of its pathway.
The model names genes by KEGG entries, such as sor:SOR_1598. These are probably homologs, not this organism's own genes.

1. ACCOACr, EC 6.4.1.2
   Acetyl-CoA + ATP + H2CO3 => Malonyl-CoA + ADP + Phosphate + H+  (cytosol)
   Genes: sor:SOR_1598 or sor:SOR_1597 or sor:SOR_1599 or stv:V470_07840

2. FabD, EC 2.3.1.39, 2.3.1.85, 2.3.1.86
   H+ + Malonyl-CoA + ACP <=> CoA + Malonyl-acyl-carrierprotein-  (cytosol)
   Genes: stv:V470_07855

3. 3-oxo-hexanoyl-[acyl-carrier protein] synthase, EC 2.3.1.179, 2.3.1.180, 2.3.1.41
   Malonyl-acyl-carrierprotein- + Butyryl-ACP <=> 3-Oxohexanoyl-[acp] + CO2 + ACP  (cytosol)
   Genes: sor:SOR_1602

4. 3-Hydroxyhexanoyl-[Acyl-Carrier Protein] Reductase, EC 1.1.1.100, 2.3.1.85, 2.3.1.86
   D-3-Hydroxyhexanoyl-[acp] + NADP <=> NADPH + 3-Oxohexanoyl-[acp]  (cytosol)
   Genes: stv:V470_05625 or sor:SOR_1603

5. 3-oxoacyl-[acyl-carrier-protein] synthase, EC 2.3.1.179, 2.3.1.180, 2.3.1.41
   Myristoyl-ACP + Malonyl-acyl-carrierprotein- <=> 3-oxohexadecanoyl-acp + CO2 + ACP  (cytosol)
   Genes: sor:SOR_1602

6. (3R)-3-Hydroxypalmitoyl-[acyl-carrier-protein]:NADP+ oxidoreductase, EC 1.1.1.100, 2.3.1.85, 2.3.1.86
   R-3-hydroxypalmitoyl-acyl-carrierprotein- + NADP + 2 H+ <=> NADPH + 3-oxohexadecanoyl-acp  (cytosol)
   Genes: stv:V470_05625 or sor:SOR_1603

7. 3-oxo-decanoyl-[acyl-carrier protein] synthase, EC 2.3.1.179, 2.3.1.180, 2.3.1.41
   Octanoyl-ACP + Malonyl-acyl-carrierprotein- <=> 3-oxodecanoyl-acp + CO2 + ACP  (cytosol)
   Genes: sor:SOR_1602

8. (3R)-3-Hydroxydecanoyl-[acyl-carrier-protein]:NADP+ oxidoreductase, EC 1.1.1.100, 2.3.1.85, 2.3.1.86
   (R)-3-Hydroxydecanoyl-[acyl-carrier protein] + NADP <=> NADPH + H+ + 3-oxodecanoyl-acp  (cytosol)
   Genes: stv:V470_05625 or sor:SOR_1603

9. Beta-Ketoacyl-Acp Synthetase, EC 2.3.1.179, 2.3.1.180, 2.3.1.41
   Dodecanoyl-ACP + Malonyl-acyl-carrierprotein- <=> 3-oxotetradecanoyl-acp + CO2 + ACP  (cytosol)
   Genes: sor:SOR_1602

10. 3-Oxo-Meristoyl-[Acyl-Carrier Protein] Reductase, EC 1.1.1.100, 2.3.1.85, 2.3.1.86
   HMA + NADP <=> NADPH + 3-oxotetradecanoyl-acp  (cytosol)
   Genes: stv:V470_05625 or sor:SOR_1603

11. 3-oxo-octanoyl-[acyl-carrier protein] synthase, EC 2.3.1.179, 2.3.1.180, 2.3.1.41
   H+ + Hexanoyl-ACP + Malonyl-acyl-carrierprotein- <=> 3-oxooctanoyl-acp + CO2 + ACP  (cytosol)
   Genes: sor:SOR_1602

12. (3R)-3-Hydroxyoctanoyl-[acyl-carrier-protein]:NADP+ oxidoreductase, EC 1.1.1.100, 2.3.1.85, 2.3.1.86
   (R)-3-Hydroxyoctanoyl-[acyl-carrier protein] + NADP <=> NADPH + H+ + 3-oxooctanoyl-acp  (cytosol)
   Genes: stv:V470_05625 or sor:SOR_1603

13. Acetoacetyl-[Acyl-Carrier Protein] Synthase, EC 2.3.1.179, 2.3.1.180, 2.3.1.41
   Acetyl-ACP + Malonyl-acyl-carrierprotein- <=> Acetoacetyl-ACP + CO2 + ACP  (cytosol)
   Genes: sor:SOR_1602

14. (3R)-3-Hydroxybutanoyl-[acyl-carrier protein]:NADP+ oxidoreductase, EC 1.1.1.100, 2.3.1.85, 2.3.1.86
   (R)-3-Hydroxybutanoyl-[acyl-carrier protein] + NADP <=> NADPH + Acetoacetyl-ACP  (cytosol)
   Genes: stv:V470_05625 or sor:SOR_1603

15. 3-oxo-dodecanoyl-[acyl-carrier protein] synthase, EC 2.3.1.179, 2.3.1.180, 2.3.1.41
   Decanoyl-ACP + Malonyl-acyl-carrierprotein- <=> 3-oxododecanoyl-acp + CO2 + ACP  (cytosol)
   Genes: sor:SOR_1602

16. 3-Oxo-Dodecanoyl-[Acyl-Carrier Protein] Reductase, EC 1.1.1.100, 2.3.1.85, 2.3.1.86
   D-3-Hydroxydodecanoyl-[acp] + NADP <=> NADPH + 3-oxododecanoyl-acp  (cytosol)
   Genes: stv:V470_05625 or sor:SOR_1603

17. 3-Oxoacyl-[Acyl-Carrier-Protein] Synthase Homolog, EC 2.3.1.-, 2.3.1.179, 2.3.1.41
   H+ + hexadecanoyl-acp + Malonyl-acyl-carrierprotein- <=> 3-Oxostearoyl-[acp] + CO2 + ACP  (cytosol)
   Genes: sor:SOR_1602

18. Fatty-Acyl-Acp Hydrolase (N-C8:0), EC 3.1.2.-, 3.1.2.14
   H2O + Octanoyl-ACP <=> octanoate + H+ + ACP  (cytosol)
   Genes: stv:V470_03280

19. Fatty-Acyl-Acp Hydrolase (N-C10:0), EC 3.1.2.-, 3.1.2.14
   H2O + Decanoyl-ACP <=> Decanoate + H+ + ACP  (cytosol)
   Genes: stv:V470_03280

20. 3.1.2.21-RXN, EC 3.1.2.14
   H2O + Dodecanoyl-ACP <=> ddca + H+ + ACP  (cytosol)
   Genes: stv:V470_03280

21. 2enoyl-acp reductase (c4:0), EC 1.3.1.9, 2.3.1.86
   Butyryl-ACP + NAD <=> But-2-enoyl-[acyl-carrier protein] + NADH + 2 H+  (cytosol)
   Genes: stv:V470_07860

22. Crotonoyl-[Acyl-Carrier-Protein] Hydratase, EC 4.2.1.58
   (R)-3-Hydroxybutanoyl-[acyl-carrier protein] <=> H2O + But-2-enoyl-[acyl-carrier protein]  (cytosol)
   Genes: sne:SPN23F03990

23. C-acyltransferase(decarboxylating, oxoacyl- and enoyl-reducing), EC 1.3.1.9, 2.3.1.86
   Myristoyl-ACP + NAD <=> (2E)-Tetradecenoyl-[acp] + NADH + 2 H+  (cytosol)
   Genes: stv:V470_07860

24. Fatty-Acid Synthase, EC 2.3.1.85, 2.3.1.86, 4.2.1.59
   HMA <=> H2O + (2E)-Tetradecenoyl-[acp]  (cytosol)
   Genes: sne:SPN23F03990

25. Trans Dodec-2-Enoyl-[Acp] Reductase, EC 1.3.1.9, 2.3.1.86
   Dodecanoyl-ACP + NAD <=> (2E)-Dodecenoyl-[acp] + NADH + 2 H+  (cytosol)
   Genes: stv:V470_07860

26. Fatty-Acid Synthase, EC 2.3.1.85, 2.3.1.86, 4.2.1.58
   D-3-Hydroxydodecanoyl-[acp] <=> H2O + (2E)-Dodecenoyl-[acp]  (cytosol)
   Genes: sne:SPN23F03990

27. 2enoyl-acp reductase (c16:0), EC 1.3.1.9, 2.3.1.86
   hexadecanoyl-acp + NAD <=> (2E)-Hexadecenoyl-[acp] + NADH + H+  (cytosol)
   Genes: stv:V470_07860

28. Fatty-Acid Synthase, EC 2.3.1.85, 2.3.1.86, 4.2.1.61
   2 H+ + R-3-hydroxypalmitoyl-acyl-carrierprotein- <=> H2O + (2E)-Hexadecenoyl-[acp]  (cytosol)
   Genes: sne:SPN23F03990

29. Trans Oct-2-Enoyl-[Acp] Reductase, EC 1.3.1.9, 2.3.1.86
   Octanoyl-ACP + NAD <=> (2E)-Octenoyl-[acp] + NADH + H+  (cytosol)
   Genes: stv:V470_07860

30. Fatty-Acid Synthase, EC 2.3.1.85, 2.3.1.86, 4.2.1.58
   (R)-3-Hydroxyoctanoyl-[acyl-carrier protein] <=> H2O + (2E)-Octenoyl-[acp]  (cytosol)
   Genes: sne:SPN23F03990

31. 2enoyl-acp reductase (c10:0), EC 1.3.1.9, 2.3.1.86
   Decanoyl-ACP + NAD <=> (2E)-Decenoyl-[acp] + NADH + 2 H+  (cytosol)
   Genes: stv:V470_07860

32. decenoyl-[acyl-carrier-protein] delta2-trans-delta3-cis-isomerase, EC 5.3.3.14
   (2E)-Decenoyl-[acp] <=> cis-3-Decenoyl-[acyl-carrier protein]  (cytosol)
   Genes: stv:V470_07880

33. Fatty-Acid Synthase, EC 2.3.1.85, 2.3.1.86, 4.2.1.58
   (R)-3-Hydroxydecanoyl-[acyl-carrier protein] <=> H2O + H+ + (2E)-Decenoyl-[acp]  (cytosol)
   Genes: sne:SPN23F03990

34. Trans Hex-2-Enoyl-[Acp]-Reductase, EC 1.3.1.9, 2.3.1.86
   Hexanoyl-ACP + NAD <=> (2E)-Hexenoyl-[acp] + NADH + H+  (cytosol)
   Genes: stv:V470_07860

35. Fatty-Acid Synthase, EC 2.3.1.85, 2.3.1.86, 4.2.1.58
   D-3-Hydroxyhexanoyl-[acp] <=> H2O + (2E)-Hexenoyl-[acp]  (cytosol)
   Genes: sne:SPN23F03990

Genes: sor:SOR_1598, sor:SOR_1597, sor:SOR_1599, stv:V470_07840, stv:V470_07860, stv:V470_07880, sor:SOR_1602, stv:V470_05625, sor:SOR_1603, stv:V470_03280, stv:V470_07855, sne:SPN23F03990

Subsystem: Fatty acid biosynthesis